Organism: Homo sapiens
Category: Metabolic

## Description
A triglyceride (TG, triacylglycerol, TAG, or triacylglyceride) is an ester derived from glycerol and three fatty acids. Triglycerides are the main constituents of body fat in humans and other animals, as well as vegetable fat. They are also present in the blood to enable the bidirectional transference of adipose fat and blood glucose from the liver, and are a major component of human skin oils. (Wikipedia) De novo biosynthesis of triglycerides is also known as the phosphatidic acid pathway, and it is mainly associated with the liver and adipose tissue. All membrane-localized enzymes are coloured dark green in the image. First, dihydroxyacetone phosphate (or glycerone phosphate) from glycolysis is used by the cytosolic enzyme glycerol-3-phosphate dehydrogenase [NAD(+)] to synthesize sn-glycerol 3-phosphate. Second, the mitochondrial outer membrane enzyme glycerol-3-phosphate acyltransferase esterifies an acyl-group to the sn-1 position of sn-glycerol 3-phosphate to form 1-acyl-sn-glycerol 3-phosphate (lysophosphatidic acid or LPA). The next three steps are localized to the endoplasmic reticulum membrane. The enzyme 1-acyl-sn-glycerol-3-phosphate acyltransferase converts LPA into phosphatidic acid (1,2-diacyl-sn-glycerol 3-phosphate) by esterifying an acyl-group to the sn-2 position of the glycerol backbone. Next, magnesium-dependent phosphatidate phosphatase catalyzes the conversion of phosphatidic acid into diacylglycerol. Last, the enzyme diacylglycerol O-acyltransferase synthesizes triacylglycerol from diacylglycerol and a fatty acyl-CoA.

## Reactions and transport
1. NADH + Dihydroxyacetone phosphate + Hydrogen Ion => NAD + Glycerol 3-phosphate; catalysed by Glycerol-3-phosphate dehydrogenase [NAD(+)], cytoplasmic (GPD1)
2. Decanoyl-CoA + Glycerol 3-phosphate => Coenzyme A + LPA(10:0/0:0); catalysed by Glycerol-3-phosphate acyltransferase 1, mitochondrial (GPAM)
3. Isoheneicosanoyl-CoA + LPA(10:0/0:0) => Coenzyme A + PA(10:0/i-21:0); catalysed by 1-acyl-sn-glycerol-3-phosphate acyltransferase alpha (AGPAT1)
4. Water + PA(10:0/i-21:0) => DG(10:0/i-21:0/0:0) + Phosphate; catalysed by Phosphatidate phosphatase LPIN1 (LPIN1)
5. Docosanoyl-CoA + DG(10:0/i-21:0/0:0) => Coenzyme A + TG(10:0/i-21:0/22:0); catalysed by Diacylglycerol O-acyltransferase 1 (DGAT1)

## Linked pathways
Glycolysis via Dihydroxyacetone phosphate

## Proteins
Glycerol-3-phosphate acyltransferase 1, mitochondrial (GPAM, Q9HCL2); Glycerol-3-phosphate dehydrogenase [NAD(+)], cytoplasmic (GPD1, P21695); 1-acyl-sn-glycerol-3-phosphate acyltransferase alpha (AGPAT1, Q99943); Diacylglycerol O-acyltransferase 1 (DGAT1, O75907); Phosphatidate phosphatase LPIN1 (LPIN1, Q14693)

## Metabolites
Coenzyme A; DG(10:0/i-21:0/0:0); Decanoyl-CoA; Dihydroxyacetone phosphate; Docosanoyl-CoA; Glycerol 3-phosphate; Hydrogen Ion; Isoheneicosanoyl-CoA; LPA(10:0/0:0); NAD; NADH; PA(10:0/i-21:0); Phosphate; TG(10:0/i-21:0/22:0); Water

## References
PMID 18238778, PMID 21873652, PMID 16214399, PMID 8944226, PMID 24549054, PMID 7772607, PMID 14702039, PMID 17974005

Pathway: De Novo Triacylglycerol Biosynthesis TG(10:0/i-21:0/22:0) (SMP0032333, PW033232)